One subsystem of Oribacterium_sp._P6A1_[OrispP6A1_FD]-draft (thh32/MiMiC2), a genome-scale metabolic model of Oribacterium sp. P6A1: 8 reactions and 5 genes.

1. D-Galacturonate aldose-ketose-isomerase, EC 5.3.1.12
   D-Galacturonate ⇌ D-Tagaturonate  (cytosol)
   Genes: scaffold00018_32825_31440 or scaffold00044_4934_3552
   KEGG R01983; MetaNetX MNXR100469

2. D-Galacturonate aldose-ketose-isomerase, EC 5.3.1.12
   galacturonate ⇌ D-Tagaturonate  (cytosol)
   Genes: scaffold00018_32825_31440 or scaffold00044_4934_3552

3. beta-D-glucuronoside glucuronosohydrolase, EC 3.2.1.31
   H2O + Luteolin 7-O-[beta-D-glucuronosyl-(1->2)-beta-D-glucuronide]-4'-O-beta-D- glucuronide → Glucuronate + Luteolin 7-O-beta-D-diglucuronide  (cytosol)
   Genes: scaffold00003_33871_31985 or scaffold00005_57172_55283 or scaffold00018_47861_45870
   KEGG R08127; MetaNetX MNXR111706

4. D-glucuronate aldose-ketose-isomerase, EC 5.3.1.12
   Glucuronate ⇌ D-Fructuronate  (cytosol)
   Genes: scaffold00018_32825_31440 or scaffold00044_4934_3552
   KEGG R01482; MetaNetX MNXR100468

5. D-glucuronate aldose-ketose-isomerase, EC 5.3.1.12
   beta-D-Glucuronic acid ⇌ D-Fructuronate  (cytosol)
   Genes: scaffold00018_32825_31440 or scaffold00044_4934_3552

6. SN38 glucuronide glucuronosohydrolase, EC 3.2.1.31
   H2O + SN-38G → Glucuronate + SN-38  (cytosol)
   Genes: scaffold00003_33871_31985 or scaffold00005_57172_55283 or scaffold00018_47861_45870
   KEGG R08260; MetaNetX MNXR111815

7. beta-D-glucuronoside glucuronosohydrolase, EC 3.2.1.31
   H2O + Luteolin 7-O-[beta-D-glucuronosyl-(1->2)-beta-D-glucuronide]-4'-O-beta-D- glucuronide → Luteolin 7-O-beta-D-diglucuronide + beta-D-Glucuronic acid  (cytosol)
   Genes: scaffold00003_33871_31985 or scaffold00005_57172_55283 or scaffold00018_47861_45870

8. SN38 glucuronide glucuronosohydrolase, EC 3.2.1.31
   H2O + SN-38G → SN-38 + beta-D-Glucuronic acid  (cytosol)
   Genes: scaffold00003_33871_31985 or scaffold00005_57172_55283 or scaffold00018_47861_45870

Genes: scaffold00018_32825_31440, scaffold00044_4934_3552, scaffold00003_33871_31985, scaffold00005_57172_55283, scaffold00018_47861_45870

Subsystem: beta-D-glucuronide and D-glucuronate degradation